Microbial metabolism in diverse environments - Desulfonema magnum (part 2 of 2)
KEGG pathway dmm01120
Organism: Desulfonema magnum (Prokaryotes > Bacteria > Thermodesulfobacteriota > Desulfonema)
Projected from a reference pathway through KEGG orthologs, so not all of it need apply to this organism.

[Further reactions]
  Hydroxypyruvate <=> D-Glycerate. D-Glycerate + NAD+ <=> Hydroxypyruvate + NADH + H+ (R01388, EC 1.1.1.26). Catalysed by glyoxylate reductase: gyaR (dnm_091930).
  D-Glycerate <=> 2-Phospho-D-glycerate. D-Glycerate + ATP <=> 2-Phospho-D-glycerate + ADP (R08572, EC 2.7.1.165). Catalysed by glycerate 2-kinase: glxK (dnm_020710).
  2-Phospho-D-glycerate <=> Phosphoenolpyruvate. 2-Phospho-D-glycerate <=> Phosphoenolpyruvate + H2O (R00658, EC 4.2.1.11). Catalysed by enolase 1/2/3: dnm_014920.
  Phenylacetic acid <=> Phenylacetyl-CoA. ATP + Phenylacetic acid + CoA <=> AMP + Diphosphate + Phenylacetyl-CoA (R02539, EC 6.2.1.30). Catalysed by phenylacetate-CoA ligase: dnm_007510, paaK (dnm_036200), dnm_055680.
  2-(1,2-Epoxy-1,2-dihydrophenyl)acetyl-CoA <=> 2-Oxepin-2(3H)-ylideneacetyl-CoA (R09837, EC 5.3.3.18). Catalysed by 2-(1,2-epoxy-1,2-dihydrophenyl)acetyl-CoA isomerase: dnm_070300.
  3-Oxo-5,6-dehydrosuberyl-CoA <=> 5-Carboxy-2-pentenoyl-CoA. 3-Oxo-5,6-dehydrosuberyl-CoA + CoA <=> 5-Carboxy-2-pentenoyl-CoA + Acetyl-CoA (R09839, EC 2.3.1.223). Catalysed by 2-(1,2-epoxy-1,2-dihydrophenyl)acetyl-CoA isomerase: dnm_070300.
  (3S)-3-Hydroxyadipyl-CoA <=> 3-Oxoadipyl-CoA. (3S)-3-Hydroxyadipyl-CoA + NAD+ <=> 3-Oxoadipyl-CoA + NADH + H+ (R06941, EC 1.1.1.157). Catalysed by 3-hydroxybutyryl-CoA dehydrogenase: hbd1 (dnm_036490), hbd2 (dnm_054750).
  3-Oxoadipyl-CoA <=> Succinyl-CoA. Succinyl-CoA + Acetyl-CoA <=> CoA + 3-Oxoadipyl-CoA (R00829, EC 2.3.1.16). Catalysed by acetyl-CoA acyltransferase: fadA.
  CO2 <=> Formylmethanofuran. Formylmethanofuran + 2 Oxidized ferredoxin + H2O <=> Methanofuran + 2 Reduced ferredoxin + CO2 + 2 H+ (R03015, EC 1.2.7.12). Catalysed by formylmethanofuran dehydrogenase subunit E: dnm_049960, dnm_069860.
  Acetate <=> Acetyl-CoA. ATP + Acetate + CoA <=> AMP + Diphosphate + Acetyl-CoA (R00235, EC 6.2.1.1). Catalysed by acetyl-CoA synthetase: acsA1 (dnm_026500), acsA3 (dnm_085720), dnm_085800.
  Acetyl-CoA <=> 5-Methyl-5,6,7,8-tetrahydromethanopterin. Acetyl-CoA + 5,6,7,8-Tetrahydromethanopterin <=> CoA + 5-Methyl-5,6,7,8-tetrahydromethanopterin + CO (R09096). Catalysed by acetyl-CoA decarbonylase/synthase, CODH/ACS complex subunit delta: cdhD; acetyl-CoA decarbonylase/synthase, CODH/ACS complex subunit gamma: cdhE.
  (2R)-3-Sulfolactate <=> 3-Sulfopyruvate. (2R)-3-Sulfolactate + NAD+ <=> 3-Sulfopyruvate + NADH + H+ (R07136, EC 1.1.1.37). Catalysed by malate dehydrogenase: mdh1, mdh2.
  D-Glyceraldehyde <=> D-Glycerate. D-Glyceraldehyde + H2O + Oxidized ferredoxin <=> D-Glycerate + H+ + Reduced ferredoxin (R08571, EC 1.2.7.5). Catalysed by aldehyde:ferredoxin oxidoreductase: aor1 (dnm_060290), bamB (dnm_069970).
  L-Aspartate <=> 4-Phospho-L-aspartate. ATP + L-Aspartate <=> ADP + 4-Phospho-L-aspartate (R00480, EC 2.7.2.4). Catalysed by aspartate kinase: lysC (dnm_019670).
  4-Phospho-L-aspartate <=> L-Aspartate 4-semialdehyde. L-Aspartate 4-semialdehyde + Orthophosphate + NADP+ <=> 4-Phospho-L-aspartate + NADPH + H+ (R02291, EC 1.2.1.11). Catalysed by aspartate-semialdehyde dehydrogenase: asd (dnm_006540).
  D-Fructose 6-phosphate <=> D-Fructose 1,6-bisphosphate. ATP + D-Fructose 6-phosphate <=> ADP + D-Fructose 1,6-bisphosphate (R00756, EC 2.7.1.11). Catalysed by 6-phosphofructokinase 1: pfkA (dnm_076280).
  3'-Phosphoadenylyl sulfate <=> Sulfite. Thioredoxin + 3'-Phosphoadenylyl sulfate <=> Thioredoxin disulfide + Sulfite + Adenosine 3',5'-bisphosphate (R02021, EC 1.8.4.8). Catalysed by phosphoadenosine phosphosulfate reductase: dnm_057430.
  Hydroxylamine <=> Nitrite. Hydroxylamine + H2O + 4 Ferricytochrome c <=> Nitrite + 4 Ferrocytochrome c + 5 H+ (R10164, EC 1.7.2.6). Catalysed by hydroxylamine dehydrogenase: dnm_030860.
  CO <=> Acetyl-CoA. Acetyl-CoA + Tetrahydrosarcinapterin <=> CoA + 5-Methyl-H4SPT + CO (R10219). Catalysed by acetyl-CoA decarbonylase/synthase, CODH/ACS complex subunit delta: cdhD; acetyl-CoA decarbonylase/synthase, CODH/ACS complex subunit gamma: cdhE.
  (Z)-But-2-ene-1,2,3-tricarboxylate <=> (2S,3R)-3-Hydroxybutane-1,2,3-tricarboxylate. (2S,3R)-3-Hydroxybutane-1,2,3-tricarboxylate <=> (Z)-But-2-ene-1,2,3-tricarboxylate + H2O (R04425, EC 4.2.1.99). Catalysed by aconitate hydratase A / 2-methylisocitrate dehydratase: acnA.
  Acetate <=> Acetyl-CoA. ATP + Acetate + CoA <=> ADP + Acetyl-CoA + Orthophosphate (R00229, EC 6.2.1.13). Catalysed by acetate---CoA ligase (ADP-forming): dnm_025880, dnm_078120.
  Glycolate <=> Glyoxylate. Glycolate + Oxygen <=> Glyoxylate + Hydrogen peroxide (R00475, EC 1.1.3.15). Catalysed by glycolate dehydrogenase FAD-linked subunit: dnm_031580, dnm_031600, dnm_092390; glycolate dehydrogenase iron-sulfur subunit: dnm_057920.
  Glycolate <=> Glyoxylate. Glycolate + Acceptor <=> Glyoxylate + Reduced acceptor (R00476, EC 1.1.99.14). Catalysed by glycolate dehydrogenase FAD-linked subunit: dnm_031580, dnm_031600, dnm_092390; glycolate dehydrogenase iron-sulfur subunit: dnm_057920.
  Glycolate <=> Glyoxylate. Glycolate + NAD+ <=> Glyoxylate + NADH + H+ (R00717, EC 1.1.1.26). Catalysed by glyoxylate reductase: gyaR.
  Pyruvate <=> Phosphoenolpyruvate. ATP + Pyruvate <=> ADP + Phosphoenolpyruvate (R00200, EC 2.7.1.40). Catalysed by pyruvate kinase: pyk (dnm_064270).
  Pyruvate <=> Acetyl-CoA. Pyruvate + CoA + NAD+ <=> Acetyl-CoA + CO2 + NADH + H+ (R00209, EC 1.2.1.104). Catalysed by dihydrolipoyl dehydrogenase: lpdA (dnm_035360), ipdA (dnm_064090).
  Pyruvate + Succinate semialdehyde <=> 2,4-Dihydroxyhept-2-enedioate. Succinate semialdehyde + Pyruvate <=> 2,4-Dihydroxyhept-2-enedioate (R01647, EC 4.1.2.52). Catalysed by 4-hydroxy-2-oxoheptanedioate aldolase: dnm_014970.
  (S)-3-Hydroxybutanoyl-CoA <=> Acetoacetyl-CoA. (S)-3-Hydroxybutanoyl-CoA + NADP+ <=> Acetoacetyl-CoA + NADPH + H+ (R01976, EC 1.1.1.157). Catalysed by 3-hydroxybutyryl-CoA dehydrogenase: hbd1, hbd2.
  Oxaloacetate <=> Phosphoenolpyruvate. GTP + Oxaloacetate <=> GDP + Phosphoenolpyruvate + CO2 (R00431, EC 4.1.1.32). Catalysed by phosphoenolpyruvate carboxykinase (GTP): pckG (dnm_061870).
  Oxaloacetate <=> Phosphoenolpyruvate. ITP + Oxaloacetate <=> IDP + Phosphoenolpyruvate + CO2 (R00726, EC 4.1.1.32). Catalysed by phosphoenolpyruvate carboxykinase (GTP): pckG.
  L-Glutamate <=> L-Glutamine. 2 L-Glutamate + NADP+ <=> L-Glutamine + 2-Oxoglutarate + NADPH + H+ (R00114, EC 1.4.1.13). Catalysed by glutamate synthase (NADPH) large chain: dnm_087220; glutamate synthase (NADPH) small chain: dnm_073720.
  2-Oxoglutarate <=> Succinyl-CoA. 2-Oxoglutarate + CoA + NAD+ <=> Succinyl-CoA + CO2 + NADH + H+ (R08549, EC 1.2.1.105). Catalysed by dihydrolipoyl dehydrogenase: lpdA, ipdA; 2-oxoglutarate dehydrogenase E2 component (dihydrolipoamide succinyltransferase): sucB (dnm_035370); multifunctional 2-oxoglutarate metabolism enzyme: sucA (dnm_035380).
  4-Aminobutanoate <=> Succinate semialdehyde. 4-Aminobutanoate + 2-Oxoglutarate <=> Succinate semialdehyde + L-Glutamate (R01648, EC 2.6.1.19). Catalysed by 4-aminobutyrate aminotransferase: dnm_042300.
  L-Glutamyl-tRNA(Glu) <=> (S)-4-Amino-5-oxopentanoate. L-Glutamyl-tRNA(Glu) + NADPH + H+ <=> (S)-4-Amino-5-oxopentanoate + tRNA(Glu) + NADP+ (R04109, EC 1.2.1.70). Catalysed by glutamyl-tRNA reductase: hemA (dnm_090200).
  (S)-4-Amino-5-oxopentanoate <=> 5-Aminolevulinate. 5-Aminolevulinate <=> (S)-4-Amino-5-oxopentanoate (R02272, EC 5.4.3.8). Catalysed by glutamate-1-semialdehyde 2,1-aminomutase: hemL (dnm_001560), dnm_039390.
  5-Aminolevulinate <=> Porphobilinogen. 2 5-Aminolevulinate <=> Porphobilinogen + 2 H2O (R00036, EC 4.2.1.24). Catalysed by porphobilinogen synthase: hemB (dnm_029820).
  Porphobilinogen <=> Hydroxymethylbilane. 4 Porphobilinogen + H2O <=> Hydroxymethylbilane + 4 Ammonia (R00084, EC 2.5.1.61). Catalysed by hydroxymethylbilane synthase: hemC (dnm_087670).
  Hydroxymethylbilane <=> Uroporphyrinogen III. Hydroxymethylbilane <=> Uroporphyrinogen III + H2O (R03165, EC 4.2.1.75). Catalysed by uroporphyrinogen III methyltransferase / synthase: hemD (dnm_087680).
  Uroporphyrinogen III <=> Precorrin 2. 2 S-Adenosyl-L-methionine + Uroporphyrinogen III <=> 2 S-Adenosyl-L-homocysteine + Precorrin 2 (R03194, EC 2.1.1.107). Catalysed by uroporphyrinogen III methyltransferase / synthase: hemD.
  3-Phospho-D-glycerate <=> 3-Phosphonooxypyruvate. 3-Phospho-D-glycerate + NAD+ <=> 3-Phosphonooxypyruvate + NADH + H+ (R01513, EC 1.1.1.95). Catalysed by D-3-phosphoglycerate dehydrogenase / 2-oxoglutarate reductase: dnm_040360, serA1 (dnm_048250), serA2 (dnm_078580).
  D-Fructose 6-phosphate <=> D-Fructose 1,6-bisphosphate. Diphosphate + D-Fructose 6-phosphate <=> Orthophosphate + D-Fructose 1,6-bisphosphate (R00764, EC 2.7.1.90). Catalysed by diphosphate-dependent phosphofructokinase: dnm_079890.
  D-Ribose 5-phosphate <=> 5-Phospho-alpha-D-ribose 1-diphosphate. ATP + D-Ribose 5-phosphate <=> AMP + 5-Phospho-alpha-D-ribose 1-diphosphate (R01049, EC 2.7.6.1). Catalysed by ribose-phosphate pyrophosphokinase: prs (dnm_078710).
  Glutaryl-CoA <=> Glutaconyl-1-CoA. Glutaryl-CoA + Acceptor <=> Glutaconyl-1-CoA + Reduced acceptor (R05579, EC 1.3.99.32). Catalysed by glutaryl-CoA dehydrogenase (non-decarboxylating): acdA1 (dnm_014610).
  Glutaconyl-1-CoA <=> Crotonoyl-CoA. Glutaconyl-1-CoA <=> Crotonoyl-CoA + CO2 (R03028, EC 7.2.4.5). Catalysed by glutaconyl-CoA decarboxylase subunit alpha: gcdA (dnm_079260); carboxybiotin decarboxylase: oadB (dnm_094120).
  D-Lysine <=> 6-Amino-2-oxohexanoate. D-Lysine + 2-Oxo acid <=> 6-Amino-2-oxohexanoate + D-Amino acid (R02851, EC 2.6.1.21). Catalysed by D-alanine transaminase: dat (dnm_046980).
  L-Serine <=> O-Acetyl-L-serine. L-Serine + Acetyl-CoA <=> O-Acetyl-L-serine + CoA (R00586, EC 2.3.1.30). Catalysed by serine O-acetyltransferase: cysE (dnm_062860), dnm_100020.
  Hydrogen sulfide + O-Acetyl-L-serine <=> Acetate + L-Cysteine. O-Acetyl-L-serine + Hydrogen sulfide <=> L-Cysteine + Acetate (R00897, EC 2.5.1.47). Catalysed by cysteine synthase: cysK (dnm_062870).
  L-Serine <=> 5,10-Methylenetetrahydromethanopterin. L-Serine + 5,6,7,8-Tetrahydromethanopterin <=> 5,10-Methylenetetrahydromethanopterin + Glycine + H2O (R09099, EC 2.1.2.1). Catalysed by glycine hydroxymethyltransferase: glyA.
  2-Phospho-D-glycerate <=> 3-Phospho-D-glycerate (R01518, EC 5.4.2.12). Catalysed by 2,3-bisphosphoglycerate-independent phosphoglycerate mutase: gpmI (dnm_071260); 2,3-bisphosphoglycerate-independent phosphoglycerate mutase: apgM (dnm_070630).
  alpha-D-Glucose 6-phosphate <=> beta-D-Fructose 6-phosphate (R02740, EC 5.3.1.9). Catalysed by glucose-6-phosphate isomerase: pgi.
  4-Hydroxybenzoate <=> Phenol. 4-Hydroxybenzoate <=> Phenol + CO2 (R01238, EC 4.1.1.61). Catalysed by flavin prenyltransferase: ubiX (dnm_091520).
  Formate <=> CO2. Formate + Coenzyme F420 <=> CO2 + Reduced coenzyme F420 (R10797, EC 1.17.98.3). Catalysed by formate dehydrogenase (coenzyme F420) beta subunit: dnm_011400, dnm_084970.
  4-Hydroxybenzoate <=> 4-Hydroxybenzoyl-CoA. 4-Hydroxybenzoyl-CoA + H2O <=> 4-Hydroxybenzoate + CoA (R01301, EC 3.1.2.23). Catalysed by 4-hydroxybenzoyl-CoA thioesterase: dnm_074430.
  Formylmethanofuran <=> Formate. Formylmethanofuran + H2O <=> Formate + Methanofuran (R08060, EC 1.2.7.12). Catalysed by formylmethanofuran dehydrogenase subunit E: dnm_049960, dnm_069860.
  Methylitaconate <=> 2,3-Dimethylmaleate (R03070, EC 5.3.3.6). Catalysed by methylitaconate Delta-isomerase: dnm_064570.
  (2R,3S)-2,3-Dimethylmalate <=> Pyruvate. (2R,3S)-2,3-Dimethylmalate <=> Propanoate + Pyruvate (R01355, EC 4.1.3.32). Catalysed by 2,3-dimethylmalate lyase: dnm_064600.
  Coenzyme F420 <=> Reduced coenzyme F420. Coenzyme F420 + Hydrogen <=> Reduced coenzyme F420 (R03025, EC 1.12.98.1). Catalysed by coenzyme F420 hydrogenase subunit beta: dnm_016200.
  L-Aspartate 4-semialdehyde <=> (2S,4S)-4-Hydroxy-2,3,4,5-tetrahydrodipicolinate. L-Aspartate 4-semialdehyde + Pyruvate <=> (2S,4S)-4-Hydroxy-2,3,4,5-tetrahydrodipicolinate + H2O (R10147, EC 4.3.3.7). Catalysed by 4-hydroxy-tetrahydrodipicolinate synthase: dapA (dnm_055420).
  3-Hydroxypimeloyl-CoA <=> 3-Oxopimeloyl-CoA. 3-Hydroxypimeloyl-CoA + NAD+ <=> 3-Oxopimeloyl-CoA + NADH + H+ (R05305, EC 1.1.1.35). Catalysed by 3-hydroxyacyl-CoA dehydrogenase: dnm_009430.
  3-Oxopimeloyl-CoA <=> Glutaryl-CoA. 3-Oxopimeloyl-CoA + CoA <=> Glutaryl-CoA + Acetyl-CoA (R05586, EC 2.3.1.16). Catalysed by acetyl-CoA acyltransferase: fadA.
  Xanthine <=> Urate. Xanthine + NAD+ + H2O <=> Urate + NADH + H+ (R02103, EC 1.17.1.4). Catalysed by xanthine dehydrogenase FAD-binding subunit: dnm_031510.
  Ammonia <=> L-Glutamine. ATP + L-Glutamate + Ammonia <=> ADP + Orthophosphate + L-Glutamine (R00253, EC 6.3.1.2). Catalysed by glutamine synthetase: dnm_070620, glnA (dnm_074730).
  Acrylic acid <=> Propenoyl-CoA. Acetyl-CoA + Acrylic acid <=> Acetate + Propenoyl-CoA (R05509, EC 2.8.3.12). Catalysed by glutaconate CoA-transferase, subunit A: dnm_076260; glutaconate CoA-transferase, subunit B: dnm_076270.
  3'-Phosphoadenylyl sulfate <=> Adenylyl sulfate. 3'-Phosphoadenylyl sulfate + H2O <=> Adenylyl sulfate + Orthophosphate (R00508, EC 3.1.3.7). Catalysed by 3'(2'), 5'-bisphosphate nucleotidase: cysQ (dnm_073660); bifunctional oligoribonuclease and PAP phosphatase NrnA: dnm_094920.
  Thiosulfate <=> Hydrogen sulfide. Thiosulfate + Menaquinol <=> Sulfite + Hydrogen sulfide + Menaquinone (R10149, EC 1.8.5.5). Catalysed by thiosulfate reductase / polysulfide reductase chain A: dnm_034970.
  Carbamoyl phosphate <=> Ammonia + CO2. ATP + Ammonia + HCO3- <=> ADP + Carbamoyl phosphate + H2O (R00150, EC 2.7.2.2). Catalysed by carbamate kinase: arcC (dnm_058020).
  D-Glucose 1-phosphate <=> UDP-glucose. UTP + D-Glucose 1-phosphate <=> Diphosphate + UDP-glucose (R00289, EC 2.7.7.9). Catalysed by UTP--glucose-1-phosphate uridylyltransferase: dnm_084400.
  UDP-glucose <=> UDP-glucuronate. UDP-glucose + H2O + 2 NAD+ <=> UDP-glucuronate + 2 NADH + 2 H+ (R00286, EC 1.1.1.22). Catalysed by UDPglucose 6-dehydrogenase: ugd (dnm_044510).
  Trithionate <=> HSO3-. Trithionate + HO- + NAD+ + 2 H2O <=> 3 HSO3- + NADH + H+ (R00295, EC 1.8.1.22). Catalysed by dissimilatory sulfite reductase alpha subunit: dsrA; dissimilatory sulfite reductase beta subunit: dsrB.
  O-Phospho-L-serine <=> L-Serine. O-Phospho-L-serine + H2O <=> L-Serine + Orthophosphate (R00582, EC 3.1.3.3). Catalysed by phosphoserine / homoserine phosphotransferase: dnm_053380.
  Ethanol <=> Acetaldehyde. Ethanol + NAD+ <=> Acetaldehyde + NADH + H+ (R00754, EC 1.1.1.1). Catalysed by alcohol dehydrogenase: dnm_090160.
  D-Fructose 1-phosphate <=> Glycerone phosphate. D-Fructose 1-phosphate <=> Glycerone phosphate + D-Glyceraldehyde (R02568, EC 4.1.2.13). Catalysed by fructose-bisphosphate aldolase, class II: dnm_063300; fructose-bisphosphate aldolase / 2-amino-3,7-dideoxy-D-threo-hept-6-ulosonate synthase: aroA2, aroA'.
  D-Glucose 1-phosphate <=> alpha-D-Glucose 6-phosphate (R00959, EC 5.4.2.2). Catalysed by phosphomannomutase / phosphoglucomutase: algC (dnm_045380).
  Butanoyl-CoA <=> Crotonoyl-CoA. Butanoyl-CoA + FAD <=> FADH2 + Crotonoyl-CoA (R01175, EC 1.3.8.1). Catalysed by butyryl-CoA dehydrogenase: bcd (dnm_054720), dnm_076040.
  Benzoyl phosphate <=> Benzoate. Benzoyl phosphate + H2O <=> Benzoate + Orthophosphate (R01421, EC 3.6.1.7). Catalysed by acylphosphatase: acyP (dnm_055070).
  L-Homoserine <=> O-Phospho-L-homoserine. ATP + L-Homoserine <=> ADP + O-Phospho-L-homoserine (R01771, EC 2.7.1.39). Catalysed by phosphoserine / homoserine phosphotransferase: dnm_053380.
  O-Phospho-L-homoserine <=> L-Threonine. O-Phospho-L-homoserine + H2O <=> L-Threonine + Orthophosphate (R01466, EC 4.2.3.1). Catalysed by threonine synthase: dnm_022990, thrC (dnm_063100).
  L-Homoserine <=> L-Aspartate 4-semialdehyde. L-Homoserine + NAD+ <=> L-Aspartate 4-semialdehyde + NADH + H+ (R01773, EC 1.1.1.3). Catalysed by homoserine dehydrogenase: hom (dnm_053360).
  L-Homoserine <=> L-Aspartate 4-semialdehyde. L-Homoserine + NADP+ <=> L-Aspartate 4-semialdehyde + NADPH + H+ (R01775, EC 1.1.1.3). Catalysed by homoserine dehydrogenase: hom.
  LL-2,6-Diaminoheptanedioate <=> meso-2,6-Diaminoheptanedioate (R02735, EC 5.1.1.7). Catalysed by diaminopimelate epimerase: dapF (dnm_046150), dnm_100270.
  meso-2,6-Diaminoheptanedioate <=> L-Lysine. meso-2,6-Diaminoheptanedioate <=> L-Lysine + CO2 (R00451, EC 4.1.1.20). Catalysed by diaminopimelate decarboxylase: dnm_008350, dnm_009910.
  2-Carboxy-2,5-dihydro-5-oxofuran-2-acetate <=> 2-Oxo-2,3-dihydrofuran-5-acetate. 2-Carboxy-2,5-dihydro-5-oxofuran-2-acetate <=> 2-Oxo-2,3-dihydrofuran-5-acetate + CO2 (R03470, EC 4.1.1.44). Catalysed by 4-carboxymuconolactone decarboxylase: dnm_014580, dnm_087120.
  D-Allose 6-phosphate <=> D-Allulose 6-phosphate (R09030, EC 5.3.1.6). Catalysed by ribose 5-phosphate isomerase B: rpiB.
  3-Hydroxy-3-(4-methylpent-3-en-1-yl)glutaryl-CoA <=> 7-Methyl-3-oxo-6-octenoyl-CoA. 3-Hydroxy-3-(4-methylpent-3-en-1-yl)glutaryl-CoA <=> 7-Methyl-3-oxo-6-octenoyl-CoA + Acetate (R08090, EC 4.1.3.4). Catalysed by hydroxymethylglutaryl-CoA lyase: dnm_037070, dnm_081650.
  7-Methyl-3-oxo-6-octenoyl-CoA <=> 5-Methylhex-4-enoyl-CoA + Acetyl-CoA. 7-Methyl-3-oxo-6-octenoyl-CoA + CoA <=> 5-Methylhex-4-enoyl-CoA + Acetyl-CoA (R08091, EC 2.3.1.16). Catalysed by acetyl-CoA acyltransferase: fadA.
  5-Methyl-3-oxo-4-hexenoyl-CoA <=> 3-Methylcrotonyl-CoA. 5-Methyl-3-oxo-4-hexenoyl-CoA + CoA <=> 3-Methylcrotonyl-CoA + Acetyl-CoA (R08095, EC 2.3.1.16). Catalysed by acetyl-CoA acyltransferase: fadA.
  O-Phospho-L-serine <=> 3-Phosphonooxypyruvate. O-Phospho-L-serine + 2-Oxoglutarate <=> 3-Phosphonooxypyruvate + L-Glutamate (R04173, EC 2.6.1.52). Catalysed by phosphoserine aminotransferase: serC (dnm_084670).
  2,3,4,5-Tetrahydrodipicolinate <=> (2S,4S)-4-Hydroxy-2,3,4,5-tetrahydrodipicolinate. 2,3,4,5-Tetrahydrodipicolinate + NAD+ + H2O <=> (2S,4S)-4-Hydroxy-2,3,4,5-tetrahydrodipicolinate + NADH + H+ (R04198, EC 1.17.1.8). Catalysed by 4-hydroxy-tetrahydrodipicolinate reductase: dapB (dnm_054810).
  2,3,4,5-Tetrahydrodipicolinate <=> (2S,4S)-4-Hydroxy-2,3,4,5-tetrahydrodipicolinate. 2,3,4,5-Tetrahydrodipicolinate + NADP+ + H2O <=> (2S,4S)-4-Hydroxy-2,3,4,5-tetrahydrodipicolinate + NADPH + H+ (R04199, EC 1.17.1.8). Catalysed by 4-hydroxy-tetrahydrodipicolinate reductase: dapB.
  N-Succinyl-LL-2,6-diaminoheptanedioate <=> N-Succinyl-2-L-amino-6-oxoheptanedioate. N-Succinyl-LL-2,6-diaminoheptanedioate + 2-Oxoglutarate <=> N-Succinyl-2-L-amino-6-oxoheptanedioate + L-Glutamate (R04475, EC 2.6.1.17). Catalysed by acetylornithine/N-succinyldiaminopimelate aminotransferase: argD (dnm_071100).
  trans-3-Chloro-2-propene-1-ol <=> trans-3-Chloroallyl aldehyde. trans-3-Chloro-2-propene-1-ol + NAD+ <=> trans-3-Chloroallyl aldehyde + NADH + H+ (R05233, EC 1.1.1.1). Catalysed by alcohol dehydrogenase: dnm_090160.
  cis-3-Chloro-2-propene-1-ol <=> cis-3-Chloroallyl aldehyde. cis-3-Chloro-2-propene-1-ol + NAD+ <=> cis-3-Chloroallyl aldehyde + NADH + H+ (R05234, EC 1.1.1.1). Catalysed by alcohol dehydrogenase: dnm_090160.
  Benzoylacetyl-CoA <=> Benzoyl-CoA. Benzoylacetyl-CoA + CoA <=> Benzoyl-CoA + Acetyl-CoA (R05506, EC 2.3.1.16). Catalysed by acetyl-CoA acyltransferase: fadA.
  1-Hydroxymethylnaphthalene <=> 1-Naphthaldehyde. 1-Hydroxymethylnaphthalene + NAD+ <=> 1-Naphthaldehyde + NADH + H+ (R06917, EC 1.1.1.1). Catalysed by alcohol dehydrogenase: dnm_090160.
  (2-Naphthyl)methanol <=> 2-Naphthaldehyde. (2-Naphthyl)methanol + NAD+ <=> 2-Naphthaldehyde + NADH + H+ (R06927, EC 1.1.1.1). Catalysed by alcohol dehydrogenase: dnm_090160.
  2,4-Diamino-6-nitrotoluene <=> 2,4-Diamino-6-hydroxylaminotoluene (R08034, EC 1.2.7.1, 1.2.7.4). Catalysed by pyruvate ferredoxin oxidoreductase alpha subunit: porA; pyruvate ferredoxin oxidoreductase gamma subunit: porC; anaerobic carbon-monoxide dehydrogenase iron sulfur subunit: dnm_058860; anaerobic carbon-monoxide dehydrogenase catalytic subunit: cdhA1, cooS, cdhA2.
  2,4-Diamino-6-hydroxylaminotoluene <=> 2,4,6-Triaminotoluene (R08035, EC 1.8.1.22). Catalysed by dissimilatory sulfite reductase alpha subunit: dsrA; dissimilatory sulfite reductase beta subunit: dsrB.
  Gallate <=> 1,2,3-Trihydroxybenzene. Gallate <=> 1,2,3-Trihydroxybenzene + CO2 (R03247, EC 4.1.1.59). Catalysed by gallate decarboxylase subunit D: dnm_091580.
  3,24-Dioxocholest-4-en-26-oyl-CoA <=> 3-Oxochol-4-en-24-oyl-CoA. 3,24-Dioxocholest-4-en-26-oyl-CoA + CoA <=> 3-Oxochol-4-en-24-oyl-CoA + Propanoyl-CoA (R13467, EC 2.3.1.16). Catalysed by acetyl-CoA acyltransferase: fadA.
  3,22-Dioxochol-4-en-24-oyl-CoA <=> 3-Oxopregnene-20-carboxyl-CoA. 3,22-Dioxochol-4-en-24-oyl-CoA + CoA <=> 3-Oxopregnene-20-carboxyl-CoA + Acetyl-CoA (R13471, EC 2.3.1.16). Catalysed by acetyl-CoA acyltransferase: fadA.
  3-[(3aS,4S,5R,7aS)-5-Hydroxy-7a-methyl-1-oxooctahydro-1H-inden-4-yl]-3-oxopropanoyl-CoA <=> (3aS,4S,5R,7aS)-5-Hydroxy-7a-methyl-1-oxooctahydro-1H-indene-4-carboxyl-CoA + Acetyl-CoA. 3-[(3aS,4S,5R,7aS)-5-Hydroxy-7a-methyl-1-oxooctahydro-1H-inden-4-yl]-3-oxopropanoyl-CoA + CoA <=> (3aS,4S,5R,7aS)-5-Hydroxy-7a-methyl-1-oxooctahydro-1H-indene-4-carboxyl-CoA + Acetyl-CoA (R13479, EC 2.3.1.16). Catalysed by acetyl-CoA acyltransferase: fadA.
  9-Carboxy-6-methyl-3,7-dioxononanoyl-CoA <=> 7-Carboxy-4-methyl-5-oxoheptanoyl-CoA. 9-Carboxy-6-methyl-3,7-dioxononanoyl-CoA + CoA <=> 7-Carboxy-4-methyl-5-oxoheptanoyl-CoA + Acetyl-CoA (R13483, EC 2.3.1.16). Catalysed by acetyl-CoA acyltransferase: fadA.

[Other genes on the map]
  dnm_057900: Cupin domain-containing protein [K26933; EC 4.2.99.25]
  hbsB (dnm_089690): Hydroxybenzylsuccinate synthase activating enzyme [K29040; EC 4.1.99.11]
  hbsC (dnm_089710): Hydroxybenzylsuccinate synthase, gamma subunit [K29041; EC 4.1.99.11]

[Modules complete in this genome]
  Toluene degradation, anaerobic, toluene => benzoyl-CoA (M00418)
  Reductive acetyl-CoA pathway (Wood-Ljungdahl pathway) (M00377)
  Pentose phosphate pathway, non-oxidative phase, fructose-6P => ribose-5P (M00007)
  Dissimilatory sulfate reduction, sulfate => H2S (M00596)
  CAM (Crassulacean acid metabolism), dark (M00168)

[Related pathways]
  Glycolysis / Gluconeogenesis; Citrate cycle (TCA cycle); Pentose phosphate pathway; Fructose and mannose metabolism; Ascorbate and aldarate metabolism; Purine metabolism; Glycine, serine and threonine metabolism; Lysine biosynthesis; Lysine degradation; Tyrosine metabolism; Phenylalanine metabolism; Benzoate degradation; Inositol phosphate metabolism; Pyruvate metabolism; Toluene degradation; Chloroalkane and chloroalkene degradation; Naphthalene degradation; Aminobenzoate degradation; Glyoxylate and dicarboxylate metabolism; Nitrotoluene degradation; Methane metabolism; Carbon fixation by Calvin cycle; Other carbon fixation pathways; Vitamin B6 metabolism; Nicotinate and nicotinamide metabolism; Pinene, camphor and geraniol degradation; Nitrogen metabolism; Sulfur metabolism
